A KEGG organism pathway
Organism: Halopiger xanaduensis (Prokaryotes > Archaea > Methanobacteriota > Halopiger) (part 1 of 6)
Derived from the reference map by orthology, which does not show that the pathway is active here.

## Reaction sequence 1 (genes listed for only part of it)
Step 1: Acetyl-CoA + Oxaloacetate <=> Citrate. Citrate + CoA <=> Acetyl-CoA + H2O + Oxaloacetate (R00351, EC 2.3.3.5). Catalysed by 2-methylcitrate synthase: Halxa_1974.
Step 2: Citrate <=> Isocitrate. Citrate <=> cis-Aconitate + H2O (R01325, EC 4.2.1.3). Catalysed by aconitate hydratase A / 2-methylisocitrate dehydratase: Halxa_3558. Then: Isocitrate <=> cis-Aconitate + H2O (R01900, EC 4.2.1.3). Catalysed by aconitate hydratase A / 2-methylisocitrate dehydratase: Halxa_3558. Alternatively: Citrate <=> Isocitrate (R01324, EC 4.2.1.3). Catalysed by aconitate hydratase A / 2-methylisocitrate dehydratase: Halxa_3558.
Step 3: Isocitrate <=> 2-Oxoglutarate. Isocitrate + NADP+ <=> Oxalosuccinate + NADPH + H+ (R01899, EC 1.1.1.42). Catalysed by isocitrate dehydrogenase: Halxa_1851. Then: Oxalosuccinate <=> 2-Oxoglutarate + CO2 (R00268, EC 1.1.1.42). Catalysed by isocitrate dehydrogenase: Halxa_1851. Alternatively: Isocitrate + NADP+ <=> 2-Oxoglutarate + CO2 + NADPH + H+ (R00267, EC 1.1.1.42). Catalysed by isocitrate dehydrogenase: Halxa_1851.
Step 4: 2-Oxoglutarate + Enzyme N6-(lipoyl)lysine => [Dihydrolipoyllysine-residue succinyltransferase] S-succinyldihydrolipoyllysine. Reaction R00621 then R03316 or R01700. No gene is listed for this step.
Step 5: [Dihydrolipoyllysine-residue succinyltransferase] S-succinyldihydrolipoyllysine => Succinyl-CoA + Enzyme N6-(dihydrolipoyl)lysine. Reaction R02570. No gene is listed for this step.
Step 6: Enzyme N6-(dihydrolipoyl)lysine <=> Enzyme N6-(lipoyl)lysine. Enzyme N6-(dihydrolipoyl)lysine + NAD+ <=> Enzyme N6-(lipoyl)lysine + NADH + H+ (R07618, EC 1.8.1.4). Catalysed by dihydrolipoyl dehydrogenase: Halxa_1118.
- Alternative to steps 4-5: 2-Oxoglutarate <=> Succinyl-CoA. 2 Reduced ferredoxin + Succinyl-CoA + CO2 + 2 H+ <=> 2 Oxidized ferredoxin + 2-Oxoglutarate + CoA (R01197, EC 1.2.7.11, 1.2.7.3). Catalysed by 2-oxoglutarate/2-oxoacid ferredoxin oxidoreductase subunit alpha: Halxa_4232; 2-oxoglutarate/2-oxoacid ferredoxin oxidoreductase subunit beta: Halxa_4233.
Step 7: Succinyl-CoA <=> Succinate. ATP + Succinate + CoA <=> ADP + Orthophosphate + Succinyl-CoA (R00405, EC 6.2.1.5). Catalysed by succinyl-CoA synthetase alpha subunit: Halxa_0878; succinyl-CoA synthetase beta subunit: Halxa_0879.
Step 8: Succinate <=> Fumarate. Quinone + Succinate <=> Hydroquinone + Fumarate (R02164, EC 1.3.5.1). Catalysed by succinate dehydrogenase flavoprotein subunit: Halxa_2574; succinate dehydrogenase iron-sulfur subunit: Halxa_2575; succinate dehydrogenase cytochrome b subunit: Halxa_2577; succinate dehydrogenase membrane anchor subunit: Halxa_2576.
Step 9: Fumarate <=> (S)-Malate. (S)-Malate <=> Fumarate + H2O (R01082, EC 4.2.1.2). Catalysed by fumarate hydratase, class II: Halxa_3329.
Step 10: (S)-Malate <=> Oxaloacetate. (S)-Malate + NAD+ <=> Oxaloacetate + NADH + H+ (R00342, EC 1.1.1.37). Catalysed by malate dehydrogenase: Halxa_1475.

## Reaction sequence 2
Step 1: Pyruvate <=> (S)-2-Acetolactate. (S)-2-Acetolactate + CO2 <=> 2 Pyruvate (R00226, EC 2.2.1.6). Catalysed by acetolactate synthase I/II/III large subunit: Halxa_0395, Halxa_2392; acetolactate synthase I/III small subunit: Halxa_2393.
Step 2: (S)-2-Acetolactate <=> 3-Hydroxy-3-methyl-2-oxobutanoic acid (R05071, EC 1.1.1.86). Catalysed by ketol-acid reductoisomerase: Halxa_2394.
Step 3: 3-Hydroxy-3-methyl-2-oxobutanoic acid => (R)-2,3-Dihydroxy-3-methylbutanoate. (R)-2,3-Dihydroxy-3-methylbutanoate + NADP+ <=> 3-Hydroxy-3-methyl-2-oxobutanoic acid + NADPH + H+ (R04440, EC 1.1.1.86). Catalysed by ketol-acid reductoisomerase: Halxa_2394.
- Alternative to steps 2-3: (S)-2-Acetolactate => (R)-2,3-Dihydroxy-3-methylbutanoate. (R)-2,3-Dihydroxy-3-methylbutanoate + NADP+ <=> (S)-2-Acetolactate + NADPH + H+ (R04439, EC 1.1.1.86). Catalysed by ketol-acid reductoisomerase: Halxa_2394.
Step 4: (R)-2,3-Dihydroxy-3-methylbutanoate <=> 3-Methyl-2-oxobutanoic acid. (R)-2,3-Dihydroxy-3-methylbutanoate <=> 3-Methyl-2-oxobutanoic acid + H2O (R04441, EC 4.2.1.9). Catalysed by dihydroxy-acid dehydratase: Halxa_2719.
Step 5: 3-Methyl-2-oxobutanoic acid <=> L-Valine. L-Valine + 2-Oxoglutarate <=> 3-Methyl-2-oxobutanoic acid + L-Glutamate (R01214, EC 2.6.1.42). Catalysed by branched-chain amino acid aminotransferase: Halxa_2280, Halxa_3973.
Step 6: New starting compound: 2-Oxobutanoate <=> (S)-2-Aceto-2-hydroxybutanoate. Pyruvate + 2-Oxobutanoate <=> (S)-2-Aceto-2-hydroxybutanoate + CO2 (R08648, EC 2.2.1.6). Catalysed by acetolactate synthase I/II/III large subunit: Halxa_0395, Halxa_2392; acetolactate synthase I/III small subunit: Halxa_2393.
Step 7: (S)-2-Aceto-2-hydroxybutanoate <=> (R)-3-Hydroxy-3-methyl-2-oxopentanoate (R05069, EC 1.1.1.86). Catalysed by ketol-acid reductoisomerase: Halxa_2394.
Step 8: (R)-3-Hydroxy-3-methyl-2-oxopentanoate => (R)-2,3-Dihydroxy-3-methylpentanoate. (R)-2,3-Dihydroxy-3-methylpentanoate + NADP+ <=> (R)-3-Hydroxy-3-methyl-2-oxopentanoate + NADPH + H+ (R05068, EC 1.1.1.86). Catalysed by ketol-acid reductoisomerase: Halxa_2394.
Step 9: (R)-2,3-Dihydroxy-3-methylpentanoate <=> (S)-3-Methyl-2-oxopentanoic acid. (R)-2,3-Dihydroxy-3-methylpentanoate <=> (S)-3-Methyl-2-oxopentanoic acid + H2O (R05070, EC 4.2.1.9). Catalysed by dihydroxy-acid dehydratase: Halxa_2719.
Step 10: (S)-3-Methyl-2-oxopentanoic acid <=> L-Isoleucine. L-Isoleucine + 2-Oxoglutarate <=> (S)-3-Methyl-2-oxopentanoic acid + L-Glutamate (R02199, EC 2.6.1.42). Catalysed by branched-chain amino acid aminotransferase: Halxa_2280, Halxa_3973.

## Reaction sequence 3
Step 1: 5-Phospho-alpha-D-ribose 1-diphosphate + L-Glutamine <=> 5-Phosphoribosylamine. 5-Phosphoribosylamine + Diphosphate + L-Glutamate <=> L-Glutamine + 5-Phospho-alpha-D-ribose 1-diphosphate + H2O (R01072, EC 2.4.2.14). Catalysed by amidophosphoribosyltransferase: Halxa_4136.
Step 2: 5-Phosphoribosylamine <=> 5'-Phosphoribosylglycinamide. ATP + 5-Phosphoribosylamine + Glycine <=> ADP + Orthophosphate + 5'-Phosphoribosylglycinamide (R04144, EC 6.3.4.13). Catalysed by phosphoribosylamine---glycine ligase: Halxa_3115.
Step 3: 5'-Phosphoribosylglycinamide <=> 5'-Phosphoribosyl-N-formylglycinamide. 10-Formyltetrahydrofolate + 5'-Phosphoribosylglycinamide <=> Tetrahydrofolate + 5'-Phosphoribosyl-N-formylglycinamide (R04325, EC 2.1.2.2). Catalysed by phosphoribosylglycinamide/phosphoribosylaminoimidazolecarboxamide formyltransferase: Halxa_3651.
Step 4: 5'-Phosphoribosyl-N-formylglycinamide <=> 2-(Formamido)-N1-(5'-phosphoribosyl)acetamidine. ATP + 5'-Phosphoribosyl-N-formylglycinamide + L-Glutamine + H2O <=> ADP + Orthophosphate + 2-(Formamido)-N1-(5'-phosphoribosyl)acetamidine + L-Glutamate (R04463, EC 6.3.5.3). Catalysed by phosphoribosylformylglycinamidine synthase subunit PurS: Halxa_1704; phosphoribosylformylglycinamidine synthase subunit PurQ / glutaminase: Halxa_1705; phosphoribosylformylglycinamidine synthase subunit PurL: Halxa_3263.
Step 5: 2-(Formamido)-N1-(5'-phosphoribosyl)acetamidine <=> Aminoimidazole ribotide. ATP + 2-(Formamido)-N1-(5'-phosphoribosyl)acetamidine <=> ADP + Orthophosphate + Aminoimidazole ribotide (R04208, EC 6.3.3.1). Catalysed by phosphoribosylformylglycinamidine cyclo-ligase: Halxa_3226.
Step 6: Aminoimidazole ribotide <=> 5-Carboxyamino-1-(5-phospho-D-ribosyl)imidazole. ATP + Aminoimidazole ribotide + HCO3- <=> ADP + Orthophosphate + 5-Carboxyamino-1-(5-phospho-D-ribosyl)imidazole (R07404, EC 6.3.4.18). Catalysed by 5-(carboxyamino)imidazole ribonucleotide synthase: Halxa_3834.
Step 7: 5-Carboxyamino-1-(5-phospho-D-ribosyl)imidazole <=> 1-(5-Phospho-D-ribosyl)-5-amino-4-imidazolecarboxylate (R07405, EC 5.4.99.18). Catalysed by 5-(carboxyamino)imidazole ribonucleotide mutase: Halxa_3835.
Step 8: 1-(5-Phospho-D-ribosyl)-5-amino-4-imidazolecarboxylate <=> 1-(5'-Phosphoribosyl)-5-amino-4-(N-succinocarboxamide)-imidazole. ATP + 1-(5-Phospho-D-ribosyl)-5-amino-4-imidazolecarboxylate + L-Aspartate <=> ADP + Orthophosphate + 1-(5'-Phosphoribosyl)-5-amino-4-(N-succinocarboxamide)-imidazole (R04591, EC 6.3.2.6). Catalysed by phosphoribosylaminoimidazole-succinocarboxamide synthase: Halxa_1695.
Step 9: 1-(5'-Phosphoribosyl)-5-amino-4-(N-succinocarboxamide)-imidazole <=> 1-(5'-Phosphoribosyl)-5-amino-4-imidazolecarboxamide. 1-(5'-Phosphoribosyl)-5-amino-4-(N-succinocarboxamide)-imidazole <=> Fumarate + 1-(5'-Phosphoribosyl)-5-amino-4-imidazolecarboxamide (R04559, EC 4.3.2.2). Catalysed by adenylosuccinate lyase: Halxa_3652.
Step 10: 1-(5'-Phosphoribosyl)-5-amino-4-imidazolecarboxamide <=> 1-(5'-Phosphoribosyl)-5-formamido-4-imidazolecarboxamide. 10-Formyltetrahydrofolate + 1-(5'-Phosphoribosyl)-5-amino-4-imidazolecarboxamide <=> Tetrahydrofolate + 1-(5'-Phosphoribosyl)-5-formamido-4-imidazolecarboxamide (R04560, EC 2.1.2.3). Catalysed by phosphoribosylglycinamide/phosphoribosylaminoimidazolecarboxamide formyltransferase: Halxa_3651.
Step 11: 1-(5'-Phosphoribosyl)-5-formamido-4-imidazolecarboxamide <=> IMP. IMP + H2O <=> 1-(5'-Phosphoribosyl)-5-formamido-4-imidazolecarboxamide (R01127, EC 3.5.4.10). Catalysed by IMP cyclohydrolase: Halxa_1460.

## Reaction sequence 4
Step 1: 5-Phospho-alpha-D-ribose 1-diphosphate <=> 1-(5-Phospho-D-ribosyl)-ATP. 1-(5-Phospho-D-ribosyl)-ATP + Diphosphate <=> ATP + 5-Phospho-alpha-D-ribose 1-diphosphate (R01071, EC 2.4.2.17). Catalysed by ATP phosphoribosyltransferase: Halxa_1257.
Step 2: 1-(5-Phospho-D-ribosyl)-ATP <=> Phosphoribosyl-AMP. 1-(5-Phospho-D-ribosyl)-ATP + H2O <=> Phosphoribosyl-AMP + Diphosphate (R04035, EC 3.6.1.31). Catalysed by phosphoribosyl-ATP pyrophosphohydrolase: Halxa_3425.
Step 3: Phosphoribosyl-AMP <=> 5-(5-Phospho-D-ribosylaminoformimino)-1-(5-phosphoribosyl)-imidazole-4-carboxamide. Phosphoribosyl-AMP + H2O <=> 5-(5-Phospho-D-ribosylaminoformimino)-1-(5-phosphoribosyl)-imidazole-4-carboxamide (R04037, EC 3.5.4.19). Catalysed by phosphoribosyl-AMP cyclohydrolase: Halxa_1209.
Step 4: 5-(5-Phospho-D-ribosylaminoformimino)-1-(5-phosphoribosyl)-imidazole-4-carboxamide <=> N-(5'-Phospho-D-1'-ribulosylformimino)-5-amino-1-(5''-phospho-D-ribosyl)-4-imidazolecarboxamide (R04640, EC 5.3.1.16). Catalysed by phosphoribosylformimino-5-aminoimidazole carboxamide ribotide isomerase: Halxa_1236.
Step 5: N-(5'-Phospho-D-1'-ribulosylformimino)-5-amino-1-(5''-phospho-D-ribosyl)-4-imidazolecarboxamide <=> D-erythro-1-(Imidazol-4-yl)glycerol 3-phosphate. N-(5'-Phospho-D-1'-ribulosylformimino)-5-amino-1-(5''-phospho-D-ribosyl)-4-imidazolecarboxamide + L-Glutamine <=> D-erythro-1-(Imidazol-4-yl)glycerol 3-phosphate + 1-(5'-Phosphoribosyl)-5-amino-4-imidazolecarboxamide + L-Glutamate (R04558, EC 4.3.2.10). Catalysed by imidazole glycerol-phosphate synthase subunit HisF: Halxa_3307; imidazole glycerol-phosphate synthase subunit HisH: Halxa_2023.
Step 6: D-erythro-1-(Imidazol-4-yl)glycerol 3-phosphate <=> 3-(Imidazol-4-yl)-2-oxopropyl phosphate. D-erythro-1-(Imidazol-4-yl)glycerol 3-phosphate <=> 3-(Imidazol-4-yl)-2-oxopropyl phosphate + H2O (R03457, EC 4.2.1.19). Catalysed by imidazoleglycerol-phosphate dehydratase: Halxa_1175.
Step 7: 3-(Imidazol-4-yl)-2-oxopropyl phosphate <=> L-Histidinol phosphate. L-Histidinol phosphate + 2-Oxoglutarate <=> 3-(Imidazol-4-yl)-2-oxopropyl phosphate + L-Glutamate (R03243, EC 2.6.1.9). Catalysed by histidinol-phosphate aminotransferase: Halxa_2505.
Step 8: L-Histidinol phosphate <=> L-Histidinol. L-Histidinol phosphate + H2O <=> L-Histidinol + Orthophosphate (R03013, EC 3.1.3.15). Catalysed by histidinol-phosphatase (PHP family): Halxa_2824.
Step 9: L-Histidinol <=> L-Histidinal. L-Histidinol + NAD+ <=> L-Histidinal + NADH + H+ (R03012, EC 1.1.1.23). Catalysed by histidinol dehydrogenase: Halxa_3388.
Step 10: L-Histidinal <=> L-Histidine. L-Histidinal + H2O + NAD+ <=> L-Histidine + NADH + H+ (R01163, EC 1.1.1.23). Catalysed by histidinol dehydrogenase: Halxa_3388.

## Reaction sequence 5
Step 1: Oxaloacetate <=> Phosphoenolpyruvate. ATP + Oxaloacetate <=> ADP + Phosphoenolpyruvate + CO2 (R00341, EC 4.1.1.49). Catalysed by phosphoenolpyruvate carboxykinase (ATP): Halxa_3242.
Step 2: Phosphoenolpyruvate <=> 2-Phospho-D-glycerate. 2-Phospho-D-glycerate <=> Phosphoenolpyruvate + H2O (R00658, EC 4.2.1.11). Catalysed by enolase 1/2/3: Halxa_0735.
Step 3: 2-Phospho-D-glycerate <=> 3-Phospho-D-glycerate (R01518, EC 5.4.2.12). Catalysed by 2,3-bisphosphoglycerate-independent phosphoglycerate mutase: Halxa_1912.
Step 4: 3-Phospho-D-glycerate <=> 3-Phospho-D-glyceroyl phosphate. ATP + 3-Phospho-D-glycerate <=> ADP + 3-Phospho-D-glyceroyl phosphate (R01512, EC 2.7.2.3). Catalysed by phosphoglycerate kinase: Halxa_1643.
Step 5: 3-Phospho-D-glyceroyl phosphate <=> D-Glyceraldehyde 3-phosphate. D-Glyceraldehyde 3-phosphate + Orthophosphate + NAD+ <=> 3-Phospho-D-glyceroyl phosphate + NADH + H+ (R01061, EC 1.2.1.12, 1.2.1.59). Catalysed by glyceraldehyde 3-phosphate dehydrogenase (phosphorylating): Halxa_1642; glyceraldehyde-3-phosphate dehydrogenase (NAD(P)+) (phosphorylating): Halxa_1641. Alternatively: D-Glyceraldehyde 3-phosphate + Orthophosphate + NADP+ <=> 3-Phospho-D-glyceroyl phosphate + NADPH + H+ (R01063, EC 1.2.1.59). Catalysed by glyceraldehyde-3-phosphate dehydrogenase (NAD(P)+) (phosphorylating): Halxa_1641.
Step 6: D-Glyceraldehyde 3-phosphate <=> Glycerone phosphate (R01015, EC 5.3.1.1). Catalysed by triosephosphate isomerase (TIM): Halxa_2509.
Step 7: Glycerone phosphate + D-Glyceraldehyde 3-phosphate <=> D-Fructose 1,6-bisphosphate. D-Fructose 1,6-bisphosphate <=> Glycerone phosphate + D-Glyceraldehyde 3-phosphate (R01068, EC 4.1.2.13). Catalysed by fructose-bisphosphate aldolase, class I: Halxa_2647; fructose-bisphosphate aldolase / 2-amino-3,7-dideoxy-D-threo-hept-6-ulosonate synthase: Halxa_4013.
Step 8: D-Fructose 1,6-bisphosphate <=> D-Fructose 6-phosphate. D-Fructose 1,6-bisphosphate + H2O <=> D-Fructose 6-phosphate + Orthophosphate (R00762, EC 3.1.3.11). Catalysed by fructose-1,6-bisphosphatase I: Halxa_2648.

## Reaction sequence 6
Step 1: 3-Methyl-2-oxobutanoic acid <=> 2-Dehydropantoate. 5,10-Methylenetetrahydrofolate + 3-Methyl-2-oxobutanoic acid + H2O <=> Tetrahydrofolate + 2-Dehydropantoate (R01226, EC 2.1.2.11). Catalysed by 3-methyl-2-oxobutanoate hydroxymethyltransferase: Halxa_0794.
Step 2: 2-Dehydropantoate <=> (R)-Pantoate. (R)-Pantoate + NADP+ <=> 2-Dehydropantoate + NADPH + H+ (R02472, EC 1.1.1.169). Catalysed by 2-dehydropantoate 2-reductase: Halxa_1504.
Step 3: (R)-Pantoate <=> (R)-4-Phosphopantoate. ATP + (R)-Pantoate <=> ADP + (R)-4-Phosphopantoate (R09378, EC 2.7.1.169). Catalysed by pantoate kinase: Halxa_2487.
Step 4: (R)-4-Phosphopantoate <=> D-4'-Phosphopantothenate. ATP + (R)-4-Phosphopantoate + beta-Alanine <=> AMP + Diphosphate + D-4'-Phosphopantothenate (R09379, EC 6.3.2.36). Catalysed by 4-phosphopantoate---beta-alanine ligase: Halxa_2489.
Step 5: D-4'-Phosphopantothenate <=> (R)-4'-Phosphopantothenoyl-L-cysteine. CTP + D-4'-Phosphopantothenate + L-Cysteine <=> CMP + Diphosphate + (R)-4'-Phosphopantothenoyl-L-cysteine (R04231, EC 6.3.2.5). Catalysed by phosphopantothenoylcysteine decarboxylase / phosphopantothenate---cysteine ligase: Halxa_3943.
Step 6: (R)-4'-Phosphopantothenoyl-L-cysteine <=> Pantetheine 4'-phosphate. (R)-4'-Phosphopantothenoyl-L-cysteine <=> Pantetheine 4'-phosphate + CO2 (R03269, EC 4.1.1.36). Catalysed by phosphopantothenoylcysteine decarboxylase / phosphopantothenate---cysteine ligase: Halxa_3943.
Step 7: Pantetheine 4'-phosphate <=> Dephospho-CoA. ATP + Pantetheine 4'-phosphate <=> Diphosphate + Dephospho-CoA (R03035, EC 2.7.7.3). Catalysed by pantetheine-phosphate adenylyltransferase: Halxa_4296.
Step 8: Dephospho-CoA <=> CoA. GTP + Dephospho-CoA <=> GDP + CoA (R12608, EC 2.7.1.237). Catalysed by GTP-dependent dephospho-CoA kinase: Halxa_3489.

## Reaction sequence 7
Step 1: Chorismate <=> Anthranilate. Chorismate + Ammonia <=> Anthranilate + Pyruvate + H2O (R00985, EC 4.1.3.27). Catalysed by anthranilate synthase component I: Halxa_1086, Halxa_3971; anthranilate synthase component II: Halxa_1087, Halxa_3972. Alternatively: Chorismate + L-Glutamine <=> Anthranilate + Pyruvate + L-Glutamate (R00986, EC 4.1.3.27). Catalysed by anthranilate synthase component I: Halxa_1086, Halxa_3971; anthranilate synthase component II: Halxa_1087, Halxa_3972.
Step 2: Anthranilate <=> N-(5-Phospho-D-ribosyl)anthranilate. N-(5-Phospho-D-ribosyl)anthranilate + Diphosphate <=> Anthranilate + 5-Phospho-alpha-D-ribose 1-diphosphate (R01073, EC 2.4.2.18). Catalysed by anthranilate phosphoribosyltransferase: Halxa_1084, Halxa_1882.
Step 3: N-(5-Phospho-D-ribosyl)anthranilate <=> 1-(2-Carboxyphenylamino)-1-deoxy-D-ribulose 5-phosphate (R03509, EC 5.3.1.24). Catalysed by phosphoribosylanthranilate isomerase: Halxa_1085.
Step 4: 1-(2-Carboxyphenylamino)-1-deoxy-D-ribulose 5-phosphate <=> Indoleglycerol phosphate. 1-(2-Carboxyphenylamino)-1-deoxy-D-ribulose 5-phosphate <=> Indoleglycerol phosphate + CO2 + H2O (R03508, EC 4.1.1.48). Catalysed by indole-3-glycerol phosphate synthase: Halxa_4016.
Step 5: Indoleglycerol phosphate <=> L-Tryptophan. L-Serine + Indoleglycerol phosphate <=> L-Tryptophan + D-Glyceraldehyde 3-phosphate + H2O (R02722, EC 4.2.1.20). Catalysed by tryptophan synthase alpha chain: Halxa_4014; tryptophan synthase beta chain: Halxa_3729, Halxa_4015.

## Reaction sequence 8
Step 1: L-Aspartate <=> 4-Phospho-L-aspartate. ATP + L-Aspartate <=> ADP + 4-Phospho-L-aspartate (R00480, EC 2.7.2.4). Catalysed by aspartate kinase: Halxa_1427.
Step 2: 4-Phospho-L-aspartate <=> L-Aspartate 4-semialdehyde. L-Aspartate 4-semialdehyde + Orthophosphate + NADP+ <=> 4-Phospho-L-aspartate + NADPH + H+ (R02291, EC 1.2.1.11). Catalysed by aspartate-semialdehyde dehydrogenase: Halxa_1109.
Step 3: L-Aspartate 4-semialdehyde <=> L-Homoserine. L-Homoserine + NAD+ <=> L-Aspartate 4-semialdehyde + NADH + H+ (R01773, EC 1.1.1.3). Catalysed by homoserine dehydrogenase: Halxa_3825. Alternatively: L-Homoserine + NADP+ <=> L-Aspartate 4-semialdehyde + NADPH + H+ (R01775, EC 1.1.1.3). Catalysed by homoserine dehydrogenase: Halxa_3825.
Step 4: L-Homoserine <=> O-Phospho-L-homoserine. ATP + L-Homoserine <=> ADP + O-Phospho-L-homoserine (R01771, EC 2.7.1.39). Catalysed by homoserine kinase: Halxa_2077.
Step 5: O-Phospho-L-homoserine <=> L-Threonine. O-Phospho-L-homoserine + H2O <=> L-Threonine + Orthophosphate (R01466, EC 4.2.3.1). Catalysed by threonine synthase: Halxa_1384, Halxa_2009, Halxa_2185, Halxa_2473.

## Reaction sequence 9
Step 1: 5-Amino-6-(1-D-ribitylamino)uracil <=> 5-Amino-5-(4-hydroxybenzyl)-6-(D-ribitylimino)-5,6-dihydrouracil. 5-Amino-6-(1-D-ribitylamino)uracil + L-Tyrosine + S-Adenosyl-L-methionine <=> 5-Amino-5-(4-hydroxybenzyl)-6-(D-ribitylimino)-5,6-dihydrouracil + Iminoglycine + L-Methionine + 5'-Deoxyadenosine (R12161, EC 2.5.1.147). Catalysed by 5-amino-6-(D-ribitylamino)uracil---L-tyrosine 4-hydroxyphenyl transferase: Halxa_1693.
Step 2: 5-Amino-5-(4-hydroxybenzyl)-6-(D-ribitylimino)-5,6-dihydrouracil <=> 7,8-Didemethyl-8-hydroxy-5-deazariboflavin. 5-Amino-5-(4-hydroxybenzyl)-6-(D-ribitylimino)-5,6-dihydrouracil + S-Adenosyl-L-methionine <=> 7,8-Didemethyl-8-hydroxy-5-deazariboflavin + Ammonia + L-Methionine + 5'-Deoxyadenosine (R12162, EC 4.3.1.32). Catalysed by 7,8-didemethyl-8-hydroxy-5-deazariboflavin synthase: Halxa_1896.
Step 3: New starting compound: (2S)-2-Phospholactate <=> (2S)-Lactyl-2-diphospho-5'-guanosine. (2S)-2-Phospholactate + GTP <=> (2S)-Lactyl-2-diphospho-5'-guanosine + Diphosphate (R09397, EC 2.7.7.68). Catalysed by 2-phospho-L-lactate/phosphoenolpyruvate guanylyltransferase: Halxa_1898.
Step 4: (2S)-Lactyl-2-diphospho-5'-guanosine + 7,8-Didemethyl-8-hydroxy-5-deazariboflavin <=> Coenzyme F420-0. 7,8-Didemethyl-8-hydroxy-5-deazariboflavin + (2S)-Lactyl-2-diphospho-5'-guanosine <=> Coenzyme F420-0 + GMP (R09398, EC 2.7.8.28). Catalysed by LPPG:FO 2-phospho-L-lactate transferase: Halxa_2708.
Step 5: Coenzyme F420-0 <=> Coenzyme F420-1. Coenzyme F420-0 + GTP + L-Glutamate <=> Coenzyme F420-1 + GDP + Orthophosphate (R09399, EC 6.3.2.31). Catalysed by coenzyme F420-0:L-glutamate ligase / coenzyme F420-1:gamma-L-glutamate ligase: Halxa_3409.
Step 6: Coenzyme F420-1 <=> Coenzyme F420. Coenzyme F420-1 + GTP + L-Glutamate <=> Coenzyme F420 + GDP + Orthophosphate (R09400, EC 6.3.2.34). Catalysed by coenzyme F420-0:L-glutamate ligase / coenzyme F420-1:gamma-L-glutamate ligase: Halxa_3409.

## Reaction sequence 10
Step 1: D-Gluconic acid <=> 2-Dehydro-3-deoxy-D-gluconate. D-Gluconic acid <=> 2-Dehydro-3-deoxy-D-gluconate + H2O (R01538, EC 4.2.1.140). Catalysed by gluconate/galactonate dehydratase: Halxa_4119, Halxa_4131.
Step 2: 2-Dehydro-3-deoxy-D-gluconate <=> 2-Dehydro-3-deoxy-6-phospho-D-gluconate. ATP + 2-Dehydro-3-deoxy-D-gluconate <=> ADP + 2-Dehydro-3-deoxy-6-phospho-D-gluconate (R01541, EC 2.7.1.178). Catalysed by 2-dehydro-3-deoxyglucono/galactono-kinase: Halxa_2064, Halxa_3607.
Step 3: 2-Dehydro-3-deoxy-6-phospho-D-gluconate <=> D-Glyceraldehyde 3-phosphate + Pyruvate (R05605, EC 4.1.2.14, 4.1.2.55). Catalysed by 2-dehydro-3-deoxy-phosphogluconate/2-dehydro-3-deoxy-6-phosphogalactonate aldolase: Halxa_3606, Halxa_4121.
Step 4: D-Glyceraldehyde 3-phosphate <=> 3-Phospho-D-glyceroyl phosphate. Reaction R01061 (Halxa_1642, Halxa_1641), as in step 5 of reaction sequence 5. Alternatively: Reaction R01063 (Halxa_1641), as in step 5 of reaction sequence 5.
Step 5: 3-Phospho-D-glyceroyl phosphate <=> 3-Phospho-D-glycerate. Reaction R01512 (Halxa_1643), as in step 4 of reaction sequence 5.

## Reaction sequence 11 (genes listed for only part of it)
Step 1: Acetyl-CoA <=> Acetoacetyl-CoA. 2 Acetyl-CoA <=> CoA + Acetoacetyl-CoA (R00238, EC 2.3.1.16, 2.3.1.9). Catalysed by acetyl-CoA C-acetyltransferase: Halxa_3029, Halxa_3137, Halxa_3951; acetyl-CoA acyltransferase: Halxa_1757.
Step 2: Acetoacetyl-CoA + Acetyl-CoA <=> (S)-3-Hydroxy-3-methylglutaryl-CoA. (S)-3-Hydroxy-3-methylglutaryl-CoA + CoA <=> Acetyl-CoA + H2O + Acetoacetyl-CoA (R01978, EC 2.3.3.10). Catalysed by hydroxymethylglutaryl-CoA synthase: Halxa_0770.
Step 3: (S)-3-Hydroxy-3-methylglutaryl-CoA => (R)-Mevalonate. Reaction R02082 or R02081. No gene is listed for this step.
Step 4: (R)-Mevalonate <=> (R)-5-Phosphomevalonate. ATP + (R)-Mevalonate <=> ADP + (R)-5-Phosphomevalonate (R02245, EC 2.7.1.36). Catalysed by mevalonate kinase: Halxa_0731.
Step 5: (R)-5-Phosphomevalonate <=> trans-Anhydromevalonate 5-phosphate. Reaction R12894. No gene is listed for this step.
Step 6: trans-Anhydromevalonate 5-phosphate <=> Isopentenyl phosphate. Reaction R12895. No gene is listed for this step.
- Alternative to steps 5-6: (R)-5-Phosphomevalonate <=> Isopentenyl phosphate. (R)-5-Phosphomevalonate + ATP <=> Isopentenyl phosphate + ADP + Orthophosphate + CO2 (R10561, EC 4.1.1.99). Catalysed by phosphomevalonate decarboxylase: Halxa_3857.
Step 7: From the product of step 3: (R)-Mevalonate <=> (R)-Mevalonate 3-phosphate. Reaction R10779. No gene is listed for this step.
Step 8: (R)-Mevalonate 3-phosphate <=> (R)-Mevalonate 3,5-bisphosphate. Reaction R10780. No gene is listed for this step.
Step 9: (R)-Mevalonate 3,5-bisphosphate <=> Isopentenyl phosphate. Reaction R10781. No gene is listed for this step.
Step 10: Isopentenyl phosphate <=> Isopentenyl diphosphate. ATP + Isopentenyl phosphate <=> ADP + Isopentenyl diphosphate (R10093, EC 2.7.4.26). Catalysed by isopentenyl phosphate kinase: Halxa_0730.
Step 11: Isopentenyl diphosphate <=> Dimethylallyl diphosphate (R01123, EC 5.3.3.2). Catalysed by isopentenyl-diphosphate Delta-isomerase: Halxa_3641.

## Reaction sequence 12 (genes listed for only part of it)
Step 1: Uridine <=> alpha-D-Ribose 1-phosphate. Uridine + Orthophosphate <=> Uracil + alpha-D-Ribose 1-phosphate (R01876, EC 2.4.2.3). Catalysed by uridine phosphorylase: Halxa_2773.
Step 2: New starting compound: Guanosine <=> alpha-D-Ribose 1-phosphate. Guanosine + Orthophosphate <=> Guanine + alpha-D-Ribose 1-phosphate (R02147, EC 2.4.2.15). Catalysed by guanosine phosphorylase: Halxa_1684.
Step 3: alpha-D-Ribose 1-phosphate <=> D-Ribose 1,5-bisphosphate. alpha-D-Ribose 1-phosphate + ATP <=> D-Ribose 1,5-bisphosphate + ADP (R13089, EC 2.7.1.239). Catalysed by alpha-D-ribose-1-phosphate 5-kinase (ATP): Halxa_1682.
Step 4: New starting compound: AMP <=> D-Ribose 1,5-bisphosphate. Reaction R10836. No gene is listed for this step.
Step 5: New starting compound: CMP <=> D-Ribose 1,5-bisphosphate. Reaction R10837. No gene is listed for this step.
Step 6: New starting compound: UMP <=> D-Ribose 1,5-bisphosphate. Reaction R10838. No gene is listed for this step.
Step 7: D-Ribose 1,5-bisphosphate <=> D-Ribulose 1,5-bisphosphate (R10555, EC 5.3.1.29). Catalysed by ribose 1,5-bisphosphate isomerase: Halxa_1680, Halxa_3413.
Step 8: D-Ribulose 1,5-bisphosphate <=> 3-Phospho-D-glycerate. Reaction R03140. No gene is listed for this step.
Step 9: From the product of step 7: D-Ribulose 1,5-bisphosphate <=> D-Ribulose 1-phosphate. D-Ribulose 1,5-bisphosphate + H2O <=> D-Ribulose 1-phosphate + Orthophosphate (R13090, EC 3.1.3.109). Catalysed by ribulose-1,5-bisphosphate 5-phosphatase: Halxa_2271.
Step 10: D-Ribulose 1-phosphate <=> Glycerone phosphate. D-Ribulose 1-phosphate <=> Glycerone phosphate + Glycolaldehyde (R12696, EC 4.1.2.-). Catalysed by ribulose 1-phosphate aldolase: Halxa_2272.

## Reaction sequence 13
Step 1: Lycopene <=> Dihydroisopentenyldehydrorhodopin. Dimethylallyl diphosphate + Lycopene + H2O <=> Dihydroisopentenyldehydrorhodopin + Diphosphate (R12285, EC 2.5.1.150). Catalysed by lycopene elongase/hydratase (dihydrobisanhydrobacterioruberin-forming): Halxa_2221.
Step 2: Dihydroisopentenyldehydrorhodopin <=> Isopentenyldehydrorhodopin. Dihydroisopentenyldehydrorhodopin + Acceptor <=> Isopentenyldehydrorhodopin + Reduced acceptor (R12708, EC 1.3.99.37). Catalysed by 1-hydroxy-2-isopentenylcarotenoid 3,4-desaturase: Halxa_2222.
Step 3: Isopentenyldehydrorhodopin <=> Dihydrobisanhydrobacterioruberin. Dimethylallyl diphosphate + Isopentenyldehydrorhodopin + H2O <=> Dihydrobisanhydrobacterioruberin + Diphosphate (R12286, EC 2.5.1.150). Catalysed by lycopene elongase/hydratase (dihydrobisanhydrobacterioruberin-forming): Halxa_2221.
Step 4: Dihydrobisanhydrobacterioruberin <=> Bisanhydrobacterioruberin. Dihydrobisanhydrobacterioruberin + Acceptor <=> Bisanhydrobacterioruberin + Reduced acceptor (R12709, EC 1.3.99.37). Catalysed by 1-hydroxy-2-isopentenylcarotenoid 3,4-desaturase: Halxa_2222.
Step 5: Bisanhydrobacterioruberin <=> Monoanhydrobacterioruberin. Monoanhydrobacterioruberin <=> Bisanhydrobacterioruberin + H2O (R12712, EC 4.2.1.161). Catalysed by bisanhydrobacterioruberin hydratase: Halxa_2220.
Step 6: Monoanhydrobacterioruberin <=> Bacterioruberin. Bacterioruberin <=> Monoanhydrobacterioruberin + H2O (R12711, EC 4.2.1.161). Catalysed by bisanhydrobacterioruberin hydratase: Halxa_2220.

## Reaction sequence 14
Step 1: UMP <=> UDP. ATP + UMP <=> ADP + UDP (R00158, EC 2.7.4.22). Catalysed by uridylate kinase: Halxa_3473.
Step 2: UDP <=> UTP. ATP + UDP <=> ADP + UTP (R00156, EC 2.7.4.6). Catalysed by nucleoside-diphosphate kinase: Halxa_0714.
Step 3: UTP <=> CTP. ATP + UTP + Ammonia <=> ADP + Orthophosphate + CTP (R00571, EC 6.3.4.2). Catalysed by CTP synthase: Halxa_3633. Alternatively: ATP + UTP + L-Glutamine + H2O <=> ADP + Orthophosphate + CTP + L-Glutamate (R00573, EC 6.3.4.2). Catalysed by CTP synthase: Halxa_3633.
Step 4: CTP <=> CDP. ATP + CDP <=> ADP + CTP (R00570, EC 2.7.4.6). Catalysed by nucleoside-diphosphate kinase: Halxa_0714.

## Reaction sequence 15
Step 1: L-Glutamate <=> LysW-L-glutamate. L-Glutamate + alpha-Aminoadipate carrier protein LysW + ATP <=> LysW-L-glutamate + ADP + Orthophosphate (R10929, EC 6.3.2.60). Catalysed by glutamate---[amino group carrier protein] ligase: Halxa_1378.
Step 2: LysW-L-glutamate <=> LysW-L-glutamyl 5-phosphate. LysW-L-glutamate + ATP <=> LysW-L-glutamyl 5-phosphate + ADP (R10930, EC 2.7.2.19). Catalysed by [amino group carrier protein]-L-2-aminoadipate/L-glutamate 6-kinase: Halxa_1380.
Step 3: LysW-L-glutamyl 5-phosphate <=> LysW-L-glutamate 5-semialdehyde. LysW-L-glutamyl 5-phosphate + NADPH + H+ <=> LysW-L-glutamate 5-semialdehyde + NADP+ + Orthophosphate (R10931, EC 1.2.1.106). Catalysed by [amino group carrier protein]-6-phospho-L-2-aminoadipate/5-phospho-L-glutamate reductase: Halxa_1379.
Step 4: LysW-L-glutamate 5-semialdehyde <=> LysW-L-ornithine. LysW-L-glutamate 5-semialdehyde + L-Glutamate <=> LysW-L-ornithine + 2-Oxoglutarate (R10932, EC 2.6.1.-). Catalysed by [amino-group carrier protein]-gamma-(L-lysyl/L-ornithyl)-L-glutamate aminotransferase: Halxa_1381.
Step 5: LysW-L-ornithine <=> L-Ornithine. LysW-L-ornithine + H2O <=> L-Ornithine + alpha-Aminoadipate carrier protein LysW (R10933, EC 3.5.1.132). Catalysed by [amino group carrier protein]-lysine/ornithine hydrolase: Halxa_1382.

## Reaction sequence 16 (genes listed for only part of it)
Step 1: D-Galactonate <=> 2-Dehydro-3-deoxy-D-galactonate. D-Galactonate <=> 2-Dehydro-3-deoxy-D-galactonate + H2O (R03033, EC 4.2.1.140, 4.2.1.6). Catalysed by galactonate dehydratase: Halxa_0390, Halxa_3608; gluconate/galactonate dehydratase: Halxa_4119, Halxa_4131.
Step 2: 2-Dehydro-3-deoxy-D-galactonate <=> 2-Dehydro-3-deoxy-6-phospho-D-galactonate. Reaction R03387. No gene is listed for this step.
Step 3: 2-Dehydro-3-deoxy-6-phospho-D-galactonate <=> D-Glyceraldehyde 3-phosphate. 2-Dehydro-3-deoxy-6-phospho-D-galactonate <=> Pyruvate + D-Glyceraldehyde 3-phosphate (R01064, EC 4.1.2.55). Catalysed by 2-dehydro-3-deoxy-phosphogluconate/2-dehydro-3-deoxy-6-phosphogalactonate aldolase: Halxa_3606, Halxa_4121.

Name of this pathway: Metabolic pathways - Halopiger xanaduensis
KEGG pathway hxa01100
Class: Pathway map
